Organism: Escherichia coli S88
Category: Metabolite Pathway / Metabolic
Propagated by homology from SMP0000814

## Summary
E. coli is able to utilize L-ascorbate (vitamin C) as the sole source of carbon under anaerobic and aerobic conditions. Ascorbic acid in the cytoplasm is processed through a spontaneous reaction with a hydrogen ion and hydrogen peroxide, producing water, dehydroascorbic acid and ascorbic acid. Dehydroascorbic acid reacts with water spontaneously producing an isomer, dehydroascorbate (bicyclic form). The compound then loses a hydrogen ion resulting in a 2,3-Diketo-L-gulonate which is then reduced through a NADH dependent 2,3 diketo-L-gulonate reductase, releasing a NAD and 3-Dehydro-L-gulonate. 3-Dehydro-L-gulonate is phosphorylated through an ATP mediated L-xylulose/3-keto-L-gulonate kinase resulting in an ADP, hydrogen ion and a 3-Keto-L-gulonate 6 phosphate. L-ascorbate can also be imported and converted to L-ascorbate-6-phosphate by the L-ascorbate PTS transporter. L-ascorbate-6-phosphate reacts with a probable L-ascorbate-6-phosphate lactonase ulaG, resulting in a 3-keto-L-gulonate 6-phosphate. The compound 3-keto-L-gulonate 6-phosphate can then be processed aerobically or anaerobically. Aerobic: 3-keto-L-gulonate 6-phosphate is decarboxylated by a 3-keto-L-gulonate-6-phosphate decarboxylase ulaD, releasing carbon dioxide and L-xylulose-5-phosphate, which is then changed into an isomer by L-ribulose-5-phosphate 3-epimerase ulaE, resulting in L-ribulose 5-phosphate. The product also changes into a different isomer through a L-ribulose-5-phosphate 4-epimerase ulaF resulting in Xylulose 5-phosphate, which is finally used as part of the pentose phosphate pathway. Anaerobic: 3-keto-L-gulonate 6-phosphate is decarboxylated by 3-keto-L-gulonate 6-phosphate decarboxylase sgbH, releasing carbon dioxide and L-xylulose-5-phosphate, which is changed into an isomer by predicted L-xylulose 5-phosphate 3-epimerase, resulting in L-ribulose 5-phosphate. The product again changes into a different isomer through a L-ribulose-5-phosphate 4-epimerase resulting in Xylulose 5-phosphate. Xylulose 5-phosphate then continues as part of the pentose phosphate pathway. Expression of the ula regulon is regulated by the L-ascorbate 6-phosphate-binding repressor UlaR and by cAMP-CRP. Under aerobic conditions, metabolism of L-ascorbate is hindered by the special reactivity and toxicity of this compound in the presence of oxygen.

## References
PMID 14996803, PMID 7610040, PMID 9278503, PMID 8041620, PMID 16738553, PMID 14718529

Pathway: Ascorbate Metabolism (SMP0387459)